Metabolic pathways - Stenotrophomonas geniculata (part 5 of 7)
KEGG pathway sgen01100
Organism: Stenotrophomonas geniculata (Prokaryotes > Bacteria > other Gammaproteobacteria > Stenotrophomonas)
The steps and any description are KEGG's general ones. This genome's genes are matched to them by orthology.

[Dissimilatory nitrate reduction, nitrate => ammonia (module M00530, partly present)]
Step 1: Nitrate <=> Nitrite. Nitrite + Acceptor + H2O <=> Nitrate + Reduced acceptor (R00798, EC 1.7.99.-). Catalysed by nitrate reductase / nitrite oxidoreductase, alpha subunit: RKE57_11915; nitrate reductase / nitrite oxidoreductase, beta subunit: narH (RKE57_11910); nitrate reductase gamma subunit: narI (RKE57_11900). Alternatively: Nitrate + Hydroquinone <=> Nitrite + Quinone + H2O (R09497, EC 1.7.5.1). Catalysed by nitrate reductase / nitrite oxidoreductase, alpha subunit: RKE57_11915; nitrate reductase / nitrite oxidoreductase, beta subunit: narH; nitrate reductase gamma subunit: narI.
Step 2: Nitrite <=> Ammonia. Reaction R00787 or R05712. No gene is listed for this step.

[UDP-GalNAcA biosynthesis, UDP-GlcNAc => UDP-GalNAcA (module M01036, partly present)]
Step 1: UDP-N-acetyl-alpha-D-glucosamine <=> UDP-N-acetyl-2-amino-2-deoxy-D-glucuronate. UDP-N-acetyl-alpha-D-glucosamine + 2 NAD+ + H2O <=> UDP-N-acetyl-2-amino-2-deoxy-D-glucuronate + 2 NADH + 2 H+ (R00421, EC 1.1.1.136). Catalysed by UDP-N-acetyl-D-glucosamine/UDP-N-acetyl-D-galactosamine dehydrogenase: RKE57_07685.
Step 2: UDP-N-acetyl-2-amino-2-deoxy-D-glucuronate <=> UDP-N-acetyl-D-galactosaminuronic acid. Reaction R08706. No gene is listed for this step.
Step 3: From the substrate of step 1: UDP-N-acetyl-alpha-D-glucosamine <=> UDP-N-acetyl-D-galactosamine. Reaction R00418. No gene is listed for this step.
Step 4: UDP-N-acetyl-D-galactosamine <=> UDP-N-acetyl-D-galactosaminuronic acid. UDP-N-acetyl-D-galactosamine + 2 NAD+ + H2O <=> UDP-N-acetyl-D-galactosaminuronic acid + 2 NADH + 2 H+ (R06894, EC 1.1.1.-). Catalysed by UDP-N-acetyl-D-glucosamine/UDP-N-acetyl-D-galactosamine dehydrogenase: RKE57_07685.

[Further reactions]
* 3-Oxopropanoate <=> 3-Hydroxypropanoate. 3-Hydroxypropanoate + NADP+ <=> 3-Oxopropanoate + NADPH + H+ (R09289, EC 1.1.1.-). Catalysed by 3-hydroxypropanoate dehydrogenase: RKE57_01695.
* 3-Hydroxypropionyl-CoA <=> Propenoyl-CoA. 3-Hydroxypropionyl-CoA <=> Propenoyl-CoA + H2O (R03045, EC 4.2.1.17). Catalysed by 3-hydroxyacyl-CoA dehydrogenase / enoyl-CoA hydratase / 3-hydroxybutyryl-CoA epimerase: RKE57_15530.
* Propenoyl-CoA <=> Propanoyl-CoA. Propanoyl-CoA + NADP+ <=> Propenoyl-CoA + NADPH + H+ (R00919, EC 1.3.1.-). Catalysed by acrylyl-CoA reductase (NADPH): RKE57_13180, RKE57_15690.
* 2-Hydroxy-2,4-pentadienoate <=> 4-Hydroxy-2-oxopentanoate. 2-Hydroxy-2,4-pentadienoate + H2O <=> 4-Hydroxy-2-oxopentanoate (R02601, EC 4.2.1.80). Catalysed by 2-keto-4-pentenoate hydratase: RKE57_21325.
* 3-Oxo-OPC8-CoA <=> OPC6-CoA. OPC6-CoA + Acetyl-CoA <=> CoA + 3-Oxo-OPC8-CoA (R07891, EC 2.3.1.16). Catalysed by acetyl-CoA acyltransferase: RKE57_08830.
* 3-Oxo-OPC6-CoA <=> OPC4-CoA. OPC4-CoA + Acetyl-CoA <=> CoA + 3-Oxo-OPC6-CoA (R07895, EC 2.3.1.16). Catalysed by acetyl-CoA acyltransferase: RKE57_08830.
* 3-Oxo-OPC4-CoA <=> (+)-7-Isojasmonic acid CoA. (+)-7-Isojasmonic acid CoA + Acetyl-CoA <=> CoA + 3-Oxo-OPC4-CoA (R07899, EC 2.3.1.16). Catalysed by acetyl-CoA acyltransferase: RKE57_08830.
* Acetoacetyl-CoA <=> (R)-3-Hydroxybutanoyl-CoA. (R)-3-Hydroxybutanoyl-CoA + NADP+ <=> Acetoacetyl-CoA + NADPH + H+ (R01977, EC 1.1.1.36). Catalysed by acetoacetyl-CoA reductase: phbB (RKE57_14380), phbB (RKE57_17530).
* 2-Oxoglutarate <=> L-Glutamate. L-Glutamate + NADP+ + H2O <=> 2-Oxoglutarate + Ammonia + NADPH + H+ (R00248, EC 1.4.1.13). Catalysed by glutamate synthase (NADPH) large chain: gltB (RKE57_00170); glutamate synthase (NADPH) small chain: RKE57_00165.
* Uroporphyrinogen III <=> Precorrin 2. 2 S-Adenosyl-L-methionine + Uroporphyrinogen III <=> 2 S-Adenosyl-L-homocysteine + Precorrin 2 (R03194, EC 2.1.1.107). Catalysed by uroporphyrin-III C-methyltransferase: RKE57_00445.
* 5-Aminopentanoate <=> 5-Oxopentanoate. 5-Aminopentanoate + 2-Oxoglutarate <=> 5-Oxopentanoate + L-Glutamate (R02274, EC 2.6.1.48). Catalysed by 4-aminobutyrate aminotransferase / (S)-3-amino-2-methylpropionate transaminase / 5-aminovalerate transaminase: RKE57_06325.
* 5-Oxopentanoate <=> Glutarate. 5-Oxopentanoate + NAD+ + H2O <=> Glutarate + NADH + H+ (R02401, EC 1.2.1.20). Catalysed by succinate-semialdehyde dehydrogenase / glutarate-semialdehyde dehydrogenase: RKE57_07190.
* Glutaryl-CoA <=> Crotonoyl-CoA. Glutaryl-CoA + Electron-transferring flavoprotein <=> Crotonoyl-CoA + Reduced electron-transferring flavoprotein + CO2 (R02488, EC 1.3.8.6). Catalysed by glutaryl-CoA dehydrogenase: RKE57_00610.
* Chorismate <=> Isochorismate (R01717, EC 5.4.4.2). Catalysed by isochorismate synthase: RKE57_12115.
* 1,4-Dihydroxy-2-naphthoyl-CoA <=> 1,4-Dihydroxy-2-naphthoate. 1,4-Dihydroxy-2-naphthoyl-CoA + H2O <=> 1,4-Dihydroxy-2-naphthoate + CoA (R07262, EC 3.1.2.28). Catalysed by 1,4-dihydroxy-2-naphthoyl-CoA hydrolase: RKE57_00335.
* L-Lysine <=> D-Lysine (R00460, EC 5.1.1.10). Catalysed by amino-acid racemase: RKE57_14600.
* L-2-Aminoadipate 6-semialdehyde <=> L-2-Aminoadipate (R13037). Catalysed by L-aminoadipate-semialdehyde dehydrogenase: RKE57_09155.
* 2-Oxoadipate <=> (R)-2-Hydroxyglutarate. 2-Oxoadipate + Oxygen <=> (R)-2-Hydroxyglutarate + CO2 (R13011, EC 1.13.11.93). Catalysed by 2-oxoadipate dioxygenase/decarboxylase: RKE57_01650.
* Hydroxypyruvate <=> D-Glycerate. D-Glycerate + NAD+ <=> Hydroxypyruvate + NADH + H+ (R01388, EC 1.1.1.81). Catalysed by glyoxylate/hydroxypyruvate/2-ketogluconate reductase: RKE57_14910.
* 2-Phosphoglycolate <=> Glycolate. 2-Phosphoglycolate + H2O <=> Glycolate + Orthophosphate (R01334, EC 3.1.3.18). Catalysed by phosphoglycolate phosphatase: gph (RKE57_02175), RKE57_16785.
* Hydroxypyruvate <=> D-Glycerate. D-Glycerate + NADP+ <=> Hydroxypyruvate + NADPH + H+ (R01392, EC 1.1.1.79, 1.1.1.81). Catalysed by glyoxylate/hydroxypyruvate/2-ketogluconate reductase: RKE57_14910.
* D-Glycerate <=> 3-Phospho-D-glycerate. ATP + D-Glycerate <=> ADP + 3-Phospho-D-glycerate (R01514, EC 2.7.1.31). Catalysed by D-glycerate 3-kinase: RKE57_15770.
* Demethylmenaquinol <=> Menaquinol. Demethylmenaquinol + S-Adenosyl-L-methionine <=> Menaquinol + S-Adenosyl-L-homocysteine (R09736, EC 2.1.1.163). Catalysed by demethylmenaquinone methyltransferase / 2-methoxy-6-polyprenyl-1,4-benzoquinol methylase: ubiE.
* D-Xylulose <=> D-Xylulose 5-phosphate. ATP + D-Xylulose <=> ADP + D-Xylulose 5-phosphate (R01639, EC 2.7.1.17). Catalysed by xylulokinase: xylB (RKE57_10985).
* Cob(II)yrinate a,c diamide <=> Adenosyl cobyrinate a,c diamide. 2 ATP + 2 Cob(II)yrinate a,c diamide + [Reduced NADPH---hemoprotein reductase] <=> 2 Triphosphate + 2 Adenosyl cobyrinate a,c diamide + [Oxidized NADPH---hemoprotein reductase] (R12184, EC 2.5.1.17). Catalysed by cob(I)alamin adenosyltransferase: RKE57_03255.
* N1-(5-Phospho-alpha-D-ribosyl)-5,6-dimethylbenzimidazole <=> alpha-Ribazole. N1-(5-Phospho-alpha-D-ribosyl)-5,6-dimethylbenzimidazole + H2O <=> alpha-Ribazole + Orthophosphate (R04594, EC 3.1.3.73). Catalysed by alpha-ribazole phosphatase: RKE57_02185.
* trans-Cinnamate <=> cis-3-(3-Carboxyethenyl)-3,5-cyclohexadiene-1,2-diol. trans-Cinnamate + Oxygen + NADH + H+ <=> cis-3-(3-Carboxyethenyl)-3,5-cyclohexadiene-1,2-diol + NAD+ (R06783, EC 1.14.12.19). Catalysed by 3-phenylpropionate/trans-cinnamate dioxygenase ferredoxin component: RKE57_04955.
* 5-Carboxy-2-pentenoyl-CoA <=> (3S)-3-Hydroxyadipyl-CoA. 5-Carboxy-2-pentenoyl-CoA + H2O <=> (3S)-3-Hydroxyadipyl-CoA (R06942, EC 4.2.1.17). Catalysed by 3-hydroxyacyl-CoA dehydrogenase / enoyl-CoA hydratase / 3-hydroxybutyryl-CoA epimerase: RKE57_15530.
* (3S)-3-Hydroxyadipyl-CoA <=> 3-Oxoadipyl-CoA. (3S)-3-Hydroxyadipyl-CoA + NAD+ <=> 3-Oxoadipyl-CoA + NADH + H+ (R06941, EC 1.1.1.35). Catalysed by 3-hydroxyacyl-CoA dehydrogenase / enoyl-CoA hydratase / 3-hydroxybutyryl-CoA epimerase: RKE57_15530.
* 3-Oxoadipyl-CoA <=> Succinyl-CoA. Succinyl-CoA + Acetyl-CoA <=> CoA + 3-Oxoadipyl-CoA (R00829, EC 2.3.1.16). Catalysed by acetyl-CoA acyltransferase: RKE57_08830.
* Coproporphyrin III <=> Fe-coproporphyrin III. Fe-coproporphyrin III + 2 H+ <=> Coproporphyrin III + Fe2+ (R11329, EC 4.99.1.9). Catalysed by protoporphyrin/coproporphyrin ferrochelatase: hemH.
* Pyruvate <=> L-Alanine. L-Alanine + 2-Oxoglutarate <=> Pyruvate + L-Glutamate (R00258, EC 2.6.1.2). Catalysed by alanine-synthesizing transaminase: RKE57_17555.
* Anthraniloyl-CoA <=> 2-Methylquinolin-4-ol. Anthraniloyl-CoA + 2 Malonyl-CoA <=> 2-Methylquinolin-4-ol + 3 CO2 + 3 CoA (R12049, EC 2.3.1.-). Catalysed by acyl carrier protein: acpP (RKE57_04315), RKE57_20465, RKE57_20470.
* Indoleglycerol phosphate <=> Indole. Indoleglycerol phosphate <=> Indole + D-Glyceraldehyde 3-phosphate (R02340, EC 4.2.1.20). Catalysed by tryptophan synthase alpha chain: trpA; tryptophan synthase beta chain: trpB.
* Acetate <=> Acetyl-CoA. ATP + Acetate + CoA <=> AMP + Diphosphate + Acetyl-CoA (R00235, EC 6.2.1.1). Catalysed by acetyl-CoA synthetase: acs (RKE57_20730).
* 5,10-Methylenetetrahydrofolate <=> 5-Methyltetrahydrofolate. 5-Methyltetrahydrofolate + NAD+ <=> 5,10-Methylenetetrahydrofolate + NADH + H+ (R07168, EC 1.5.1.54). Catalysed by methylenetetrahydrofolate reductase (NADH): metF (RKE57_02985), RKE57_11065.
* 2-Dehydro-3-deoxy-D-gluconate <=> 2-Dehydro-3-deoxy-6-phospho-D-gluconate. ATP + 2-Dehydro-3-deoxy-D-gluconate <=> ADP + 2-Dehydro-3-deoxy-6-phospho-D-gluconate (R01541, EC 2.7.1.45). Catalysed by 2-dehydro-3-deoxygluconokinase: RKE57_11220, RKE57_21295.
* Thiamin monophosphate <=> Thiamine. Thiamin monophosphate + H2O <=> Thiamine + Orthophosphate (R02135, EC 3.1.3.1, 3.1.3.100). Catalysed by alkaline phosphatase: RKE57_15080, RKE57_18895; ribosome biogenesis GTPase / thiamine phosphate phosphatase: rsgA (RKE57_17550).
* L-Threonine <=> 2-Oxobutanoate. L-Threonine <=> 2-Oxobutanoate + Ammonia (R00996, EC 4.3.1.19). Catalysed by threonine dehydratase: RKE57_17370, RKE57_20005.
* (Gal)1 (GlcNAc)2 (S)1 <=> (Gal)1 (GlcNAc)1 (S)1. G13074 + H2O <=> G01391 + N-Acetyl-D-glucosamine (R07809, EC 3.2.1.52). Catalysed by hexosaminidase: RKE57_17875.
* (Gal)1 (GlcNAc)2 (S)2 <=> (Gal)1 (GlcNAc)1 (S)1. G13073 + H2O <=> G01391 + N-Acetyl-D-glucosamine 6-sulfate (R07810, EC 3.2.1.52). Catalysed by hexosaminidase: RKE57_17875.
* L-Tryptophan <=> 7-Chloro-L-tryptophan. L-Tryptophan + FADH2 + Cl- + Oxygen + H+ <=> 7-Chloro-L-tryptophan + FAD + 2 H2O (R09570, EC 1.14.19.9). Catalysed by tryptophan 7-halogenase: RKE57_10990.
* 7,8-Dihydroneopterin 3'-triphosphate <=> 6-Pyruvoyltetrahydropterin. 7,8-Dihydroneopterin 3'-triphosphate <=> 6-Pyruvoyltetrahydropterin + Triphosphate (R04286, EC 4.2.3.12). Catalysed by 6-pyruvoyltetrahydropterin/6-carboxytetrahydropterin synthase: queD.
* Ammonia <=> L-Glutamine. ATP + L-Glutamate + Ammonia <=> ADP + Orthophosphate + L-Glutamine (R00253, EC 6.3.1.2). Catalysed by glutamine synthetase: glnA (RKE57_00375), RKE57_07160.
* (2R)-3-Sulfolactate <=> 3-Sulfopyruvate. (2R)-3-Sulfolactate + NAD+ <=> 3-Sulfopyruvate + NADH + H+ (R07136, EC 1.1.1.37). Catalysed by malate dehydrogenase: RKE57_03820.
* N-Acetylornithine <=> L-Ornithine. N-Acetylornithine + H2O <=> Acetate + L-Ornithine (R00669, EC 3.5.1.16). Catalysed by acetylornithine deacetylase: RKE57_14265.
* L-Arginine <=> L-Ornithine + Urea. L-Arginine + H2O <=> L-Ornithine + Urea (R00551, EC 3.5.3.1). Catalysed by arginase: rocF (RKE57_01025).
* 3-Oxopropanoate <=> Acetyl-CoA. 3-Oxopropanoate + CoA + NAD+ <=> Acetyl-CoA + CO2 + NADH + H+ (R00705, EC 1.2.1.18, 1.2.1.27). Catalysed by malonate-semialdehyde dehydrogenase (acetylating) / methylmalonate-semialdehyde dehydrogenase: RKE57_00885.
* 3-Oxopropanoate <=> Acetyl-CoA. 3-Oxopropanoate + CoA + NADP+ <=> Acetyl-CoA + CO2 + NADPH + H+ (R00706, EC 1.2.1.18). Catalysed by malonate-semialdehyde dehydrogenase (acetylating) / methylmalonate-semialdehyde dehydrogenase: RKE57_00885.
* Acetoacetate <=> (R)-3-Hydroxybutanoate. (R)-3-Hydroxybutanoate + NAD+ <=> Acetoacetate + NADH + H+ (R01361, EC 1.1.1.30). Catalysed by 3-hydroxybutyrate dehydrogenase: RKE57_08965.
* 1-Dephospho-KDO2-lipid A <=> 1-PEtN-KDO2-lipid A. Phosphatidylethanolamine + 1-Dephospho-KDO2-lipid A <=> Diacylglycerol + 1-PEtN-KDO2-lipid A (R12202, EC 2.7.8.43). Catalysed by lipid A ethanolaminephosphotransferase: eptA (RKE57_12050).
* L-Serine <=> Pyruvate. L-Serine <=> Pyruvate + Ammonia (R00220, EC 4.3.1.17, 4.3.1.19). Catalysed by L-serine dehydratase: RKE57_15835; threonine dehydratase: RKE57_17370, RKE57_20005.
* 8-Amino-7-(carboxyamino)nonanoate <=> Dethiobiotin. 8-Amino-7-(carboxyamino)nonanoate + ATP <=> Dethiobiotin + ADP + Orthophosphate (R12934, EC 6.3.3.3). Catalysed by dethiobiotin synthetase: bioD.
* L-Histidine <=> Hercynine. L-Histidine + 3 S-Adenosyl-L-methionine + H+ <=> Hercynine + 3 S-Adenosyl-L-homocysteine (R01169, EC 2.1.1.44). Catalysed by L-histidine Nalpha-methyltransferase: egtD (RKE57_20910).
* S-Adenosyl-L-homocysteine <=> L-Homocysteine. S-Adenosyl-L-homocysteine + H2O <=> Adenosine + L-Homocysteine (R00192, EC 3.13.2.1). Catalysed by adenosylhomocysteinase: ahcY (RKE57_03030).
* 1D-myo-Inositol 3-phosphate <=> myo-Inositol. 1D-myo-Inositol 3-phosphate + H2O <=> myo-Inositol + Orthophosphate (R01187, EC 3.1.3.25). Catalysed by myo-inositol-1(or 4)-monophosphatase: RKE57_14365.
* L-Arginine <=> Agmatine. L-Arginine <=> Agmatine + CO2 (R00566, EC 4.1.1.19). Catalysed by arginine decarboxylase: RKE57_12680; arginine decarboxylase: speA (RKE57_19545).
* gamma-L-Glutamylputrescine <=> gamma-Glutamyl-gamma-aminobutyraldehyde. gamma-L-Glutamylputrescine + H2O + Oxygen <=> gamma-Glutamyl-gamma-aminobutyraldehyde + Ammonia + Hydrogen peroxide (R07415, EC 1.4.3.-). Catalysed by gamma-glutamylputrescine oxidase: RKE57_07150.
* (S)-Malate <=> Pyruvate + CO2. (S)-Malate + NADP+ <=> Pyruvate + CO2 + NADPH + H+ (R00216, EC 1.1.1.40). Catalysed by malate dehydrogenase (oxaloacetate-decarboxylating)(NADP+): RKE57_17475.
* Sulfite <=> Hydrogen sulfide. Hydrogen sulfide + 3 NADP+ + 3 H2O <=> Sulfite + 3 NADPH + 3 H+ (R00858, EC 1.8.1.2). Catalysed by sulfite reductase (NADPH) flavoprotein alpha-component: RKE57_04900, RKE57_11860, RKE57_18835.
* sn-Glycerol 3-phosphate <=> 1-Acyl-sn-glycerol 3-phosphate. sn-Glycerol 3-phosphate + Acyl-CoA <=> 1-Acyl-sn-glycerol 3-phosphate + CoA (R00851, EC 2.3.1.15). Catalysed by glycerol-3-phosphate O-acyltransferase: plsB (RKE57_00130).
* (S)-1-Pyrroline-5-carboxylate <=> L-Proline. L-Proline + NAD+ <=> (S)-1-Pyrroline-5-carboxylate + NADH + H+ (R01248, EC 1.5.1.2). Catalysed by pyrroline-5-carboxylate reductase: proC.
* 3-(Methylthio)propanoyl-CoA <=> 3-(Methylthio)acryloyl-CoA. 3-(Methylthio)propanoyl-CoA + Acceptor <=> 3-(Methylthio)acryloyl-CoA + Reduced acceptor (R11130, EC 1.3.99.41). Catalysed by 3-(methylsulfanyl)propanoyl-CoA dehydrogenase: RKE57_14525.
* dTDP-4-oxo-6-deoxy-D-glucose <=> dTDP-4-amino-4,6-dideoxy-D-galactose. dTDP-4-amino-4,6-dideoxy-D-galactose + 2-Oxoglutarate <=> dTDP-4-oxo-6-deoxy-D-glucose + L-Glutamate (R04438, EC 2.6.1.59). Catalysed by dTDP-4-amino-4,6-dideoxygalactose transaminase: rffA (RKE57_02365).
* Prephenate <=> 3-(4-Hydroxyphenyl)pyruvate. Prephenate + NAD+ <=> 3-(4-Hydroxyphenyl)pyruvate + CO2 + NADH + H+ (R01728, EC 1.3.1.12). Catalysed by prephenate dehydrogenase: RKE57_08595.
* Prephenate <=> L-Arogenate. Oxaloacetate + L-Arogenate <=> L-Aspartate + Prephenate (R01731, EC 2.6.1.57). Catalysed by aromatic-amino-acid transaminase: RKE57_21250.
* L-Ornithine <=> D-Ornithine (R00672, EC 5.1.1.10). Catalysed by amino-acid racemase: RKE57_14600.
* L-Arogenate <=> L-Phenylalanine. L-Arogenate <=> L-Phenylalanine + H2O + CO2 (R00691, EC 4.2.1.51). Catalysed by chorismate mutase / prephenate dehydratase: pheA.
* N-Acetyl-D-glucosamine <=> N-Acetyl-D-glucosamine 6-phosphate. ATP + N-Acetyl-D-glucosamine <=> ADP + N-Acetyl-D-glucosamine 6-phosphate (R01201, EC 2.7.1.59). Catalysed by N-acetylglucosamine kinase: RKE57_19835.
* D-Glucose 1-phosphate <=> D-Glucose 6-phosphate (R08639, EC 5.4.2.2). Catalysed by phosphomannomutase / phosphoglucomutase: RKE57_01275, RKE57_02420.
* Thiosulfate <=> Tetrathionate. 2 Thiosulfate + 2 Ferricytochrome c <=> Tetrathionate + 2 Ferrocytochrome c (R00029, EC 1.8.2.2). Catalysed by thiosulfate dehydrogenase: RKE57_08015.
* UDP-N-acetyl-alpha-D-glucosamine <=> UDP-N-acetyl-D-mannosamine (R00420, EC 5.1.3.14). Catalysed by UDP-N-acetylglucosamine 2-epimerase (non-hydrolysing): wecB (RKE57_02660).
* Hexadecanoic acid <=> Palmitoyl-CoA. ATP + Hexadecanoic acid + CoA <=> AMP + Palmitoyl-CoA + Diphosphate (R01280, EC 6.2.1.3). Catalysed by long-chain-fatty-acid---CoA ligase: RKE57_09720.
* Ubiquinone + NADH + H+ => Ubiquinol + NAD+. Ubiquinone + NADH + H+ + 4 H+ <=> Ubiquinol + NAD+ + 4 H+ (R11945, EC 7.1.1.2). Catalysed by NADH-quinone oxidoreductase subunit E: nuoE (RKE57_14785); NADH-quinone oxidoreductase subunit F: nuoF (RKE57_14780); NADH-quinone oxidoreductase subunit G: nuoG (RKE57_14775); NADH-quinone oxidoreductase subunit H: nuoH (RKE57_14770); NADH-quinone oxidoreductase subunit I: nuoI (RKE57_14765); NADH-quinone oxidoreductase subunit J: RKE57_14760; NADH-quinone oxidoreductase subunit K: nuoK (RKE57_14755); NADH-quinone oxidoreductase subunit L: nuoL (RKE57_14750); NADH-quinone oxidoreductase subunit M: RKE57_14745; NADH-quinone oxidoreductase subunit N: nuoN (RKE57_14740).
* D-Ribose 5-phosphate <=> 5-Phospho-alpha-D-ribose 1-diphosphate. ATP + D-Ribose 5-phosphate <=> AMP + 5-Phospho-alpha-D-ribose 1-diphosphate (R01049, EC 2.7.6.1). Catalysed by ribose-phosphate pyrophosphokinase: RKE57_03525.
* 2-Oxoadipate <=> Glutaryl-CoA. 2-Oxoadipate + CoA + NAD+ <=> Glutaryl-CoA + CO2 + NADH + H+ (R01933, EC 1.2.1.-). Catalysed by dihydrolipoyl dehydrogenase: RKE57_05905, lpdA; 2-oxoglutarate dehydrogenase E2 component (dihydrolipoamide succinyltransferase): sucB.
* Malonyl-[acyl-carrier protein] + Hexadecanoyl-[acp] <=> 3-Oxostearoyl-[acp]. Hexadecanoyl-[acp] + Malonyl-[acyl-carrier protein] <=> 3-Oxostearoyl-[acp] + Acyl-carrier protein + CO2 (R07762, EC 2.3.1.179, 2.3.1.41). Catalysed by 3-oxoacyl-[acyl-carrier-protein] synthase I: fabB, RKE57_20410; 3-oxoacyl-[acyl-carrier-protein] synthase II: fabF, RKE57_20395.
* 3-Oxostearoyl-[acp] <=> (3R)-3-Hydroxyoctadecanoyl-[acyl-carrier protein]. 3-Oxostearoyl-[acp] + NADPH + H+ <=> (3R)-3-Hydroxyoctadecanoyl-[acyl-carrier protein] + NADP+ (R07763, EC 1.1.1.100). Catalysed by 3-oxoacyl-[acyl-carrier protein] reductase: fabG, RKE57_09605, RKE57_11210, RKE57_11595, RKE57_15950, RKE57_19990, RKE57_20400.
* (3R)-3-Hydroxyoctadecanoyl-[acyl-carrier protein] <=> (2E)-Octadecenoyl-[acp]. (3R)-3-Hydroxyoctadecanoyl-[acyl-carrier protein] <=> (2E)-Octadecenoyl-[acp] + H2O (R07764, EC 2.3.1.-, 4.2.1.-). Catalysed by 3-hydroxyacyl-[acyl-carrier-protein] dehydratase: fabZ.
* Retinol <=> Retinal. Retinol + NAD+ <=> Retinal + NADH + H+ (R02124, EC 1.1.1.1). Catalysed by S-(hydroxymethyl)glutathione dehydrogenase / alcohol dehydrogenase: RKE57_17660; alcohol dehydrogenase, propanol-preferring: adhP (RKE57_21285).
* CoA <=> Acyl-carrier protein. CoA + Apo-[acyl-carrier protein] <=> Adenosine 3',5'-bisphosphate + Acyl-carrier protein (R01625, EC 2.7.8.-). Catalysed by 4'-phosphopantetheinyl transferase: RKE57_20700.
* Pantetheine 4'-phosphate <=> Dephospho-CoA. Dephospho-CoA + H2O <=> Pantetheine 4'-phosphate + AMP (R03036, EC 3.6.1.9). Catalysed by nucleoside triphosphate diphosphatase: mazG (RKE57_16000).
* (S)-3-Hydroxybutanoyl-CoA <=> (R)-3-Hydroxybutanoyl-CoA (R03276, EC 5.1.2.3). Catalysed by 3-hydroxyacyl-CoA dehydrogenase / enoyl-CoA hydratase / 3-hydroxybutyryl-CoA epimerase: RKE57_15530.
* (R)-3-Hydroxybutanoyl-CoA <=> Poly-beta-hydroxybutyrate. n (R)-3-Hydroxybutanoyl-CoA <=> Poly-beta-hydroxybutyrate + n CoA (R04254, EC 2.3.1.304). Catalysed by poly[(R)-3-hydroxyalkanoate] polymerase subunit PhaC: phaC (RKE57_12840); poly[(R)-3-hydroxyalkanoate] polymerase subunit PhaE: phaE (RKE57_12845).
* Poly-beta-hydroxybutyrate <=> (R)-3-((R)-3-Hydroxybutanoyloxy)butanoate. Poly-beta-hydroxybutyrate + H2O <=> Poly[(R)-3-hydroxybutanoate]x + (R)-3-((R)-3-Hydroxybutanoyloxy)butanoate (R05118, EC 3.1.1.75). Catalysed by poly(3-hydroxybutyrate) depolymerase: phaZ (RKE57_06665).
* Crotonoyl-CoA <=> Butanoyl-CoA. Butanoyl-CoA + NAD+ <=> Crotonoyl-CoA + NADH + H+ (R01171, EC 1.3.1.44). Catalysed by enoyl-[acyl-carrier protein] reductase / trans-2-enoyl-CoA reductase (NAD+): RKE57_08665.
* 3-Oxopropanoate <=> beta-Alanine. L-Alanine + 3-Oxopropanoate <=> Pyruvate + beta-Alanine (R00907, EC 2.6.1.18). Catalysed by beta-alanine--pyruvate transaminase: RKE57_07105.
* 3-Oxopropanoate <=> beta-Alanine. beta-Alanine + 2-Oxoglutarate <=> 3-Oxopropanoate + L-Glutamate (R00908, EC 2.6.1.19). Catalysed by 4-aminobutyrate aminotransferase / (S)-3-amino-2-methylpropionate transaminase / 5-aminovalerate transaminase: RKE57_06325.
* Propanoyl-CoA <=> 2-Methylacetoacetyl-CoA. Propanoyl-CoA + Acetyl-CoA <=> CoA + 2-Methylacetoacetyl-CoA (R00927, EC 2.3.1.16). Catalysed by acetyl-CoA acyltransferase: RKE57_08830.
* Propanoyl-CoA <=> Enzyme N6-(S-propyldihydrolipoyl)lysine. Propanoyl-CoA + Enzyme N6-(dihydrolipoyl)lysine <=> CoA + Enzyme N6-(S-propyldihydrolipoyl)lysine (R10998, EC 2.3.1.168). Catalysed by 2-oxoisovalerate dehydrogenase E2 component (dihydrolipoyl transacylase): RKE57_19450.
* L-Glutamate <=> L-Glutamine. L-Glutamine + H2O <=> L-Glutamate + Ammonia (R00256, EC 6.3.5.5). Catalysed by carbamoyl-phosphate synthase large subunit: carB; carbamoyl-phosphate synthase small subunit: carA.
* 2-Oxoglutaramate <=> 2-Oxoglutarate. 2-Oxoglutaramate + H2O <=> 2-Oxoglutarate + Ammonia (R00269, EC 3.5.1.3). Catalysed by omega-amidase: RKE57_14105.
* 2-Oxoglutarate <=> L-Glutamate. 2 L-Glutamate + NADP+ <=> L-Glutamine + 2-Oxoglutarate + NADPH + H+ (R00114, EC 1.4.1.13). Catalysed by glutamate synthase (NADPH) large chain: gltB; glutamate synthase (NADPH) small chain: RKE57_00165.
* L-Glutamate <=> (S)-1-Pyrroline-5-carboxylate. (S)-1-Pyrroline-5-carboxylate + NAD+ + 2 H2O <=> L-Glutamate + NADH + H+ (R00707, EC 1.2.1.88). Catalysed by RHH-type transcriptional regulator, proline utilization regulon repressor / proline dehydrogenase / delta 1-pyrroline-5-carboxylate dehydrogenase: putA.
* 2-Oxoglutarate <=> L-Glutamate. L-Glutamate + NAD+ + H2O <=> 2-Oxoglutarate + Ammonia + NADH + H+ (R00243, EC 1.4.1.2). Catalysed by glutamate dehydrogenase: RKE57_13640.
* Glyoxylate <=> Glycolate. Glycolate + NADP+ <=> Glyoxylate + NADPH + H+ (R00465, EC 1.1.1.79). Catalysed by glyoxylate/hydroxypyruvate/2-ketogluconate reductase: RKE57_14910.
* L-erythro-4-Hydroxyglutamate <=> L-1-Pyrroline-3-hydroxy-5-carboxylate. L-1-Pyrroline-3-hydroxy-5-carboxylate + NAD+ + 2 H2O <=> L-erythro-4-Hydroxyglutamate + NADH + H+ (R04444, EC 1.2.1.88). Catalysed by RHH-type transcriptional regulator, proline utilization regulon repressor / proline dehydrogenase / delta 1-pyrroline-5-carboxylate dehydrogenase: putA.
* L-erythro-4-Hydroxyglutamate <=> L-1-Pyrroline-3-hydroxy-5-carboxylate. L-1-Pyrroline-3-hydroxy-5-carboxylate + NADP+ + 2 H2O <=> L-erythro-4-Hydroxyglutamate + NADPH + H+ (R04445, EC 1.2.1.88). Catalysed by RHH-type transcriptional regulator, proline utilization regulon repressor / proline dehydrogenase / delta 1-pyrroline-5-carboxylate dehydrogenase: putA.
* L-erythro-4-Hydroxyglutamate <=> L-4-Hydroxyglutamate semialdehyde. L-erythro-4-Hydroxyglutamate + NADH + H+ <=> L-4-Hydroxyglutamate semialdehyde + NAD+ + H2O (R05051, EC 1.2.1.88). Catalysed by RHH-type transcriptional regulator, proline utilization regulon repressor / proline dehydrogenase / delta 1-pyrroline-5-carboxylate dehydrogenase: putA.
* Pyridoxine <=> Pyridoxine phosphate. ATP + Pyridoxine <=> ADP + Pyridoxine phosphate (R01909, EC 2.7.1.35). Catalysed by pyridoxine kinase: pdxY (RKE57_08590).
* Hydroxypyruvate <=> 2-Hydroxy-3-oxopropanoate (R01394, EC 5.3.1.22). Catalysed by hydroxypyruvate isomerase: RKE57_05175.
* Glycine <=> L-2-Amino-3-oxobutanoic acid. Acetyl-CoA + Glycine <=> CoA + L-2-Amino-3-oxobutanoic acid (R00371, EC 2.3.1.29). Catalysed by glycine C-acetyltransferase: kbl (RKE57_03890).
* L-Threonine <=> L-2-Amino-3-oxobutanoic acid. L-Threonine + NAD+ <=> L-2-Amino-3-oxobutanoic acid + NADH + H+ (R01465, EC 1.1.1.103). Catalysed by threonine 3-dehydrogenase: tdh (RKE57_03900).
* Pyruvate <=> (S)-Lactate. (S)-Lactate + 2 Ferricytochrome c <=> Pyruvate + 2 Ferrocytochrome c + 2 H+ (R00196, EC 1.1.2.3). Catalysed by L-lactate dehydrogenase (cytochrome): lldD (RKE57_12515).
* Acetate <=> Acetyl adenylate. ATP + Acetate <=> Diphosphate + Acetyl adenylate (R00316, EC 6.2.1.1). Catalysed by acetyl-CoA synthetase: acs.
* Acetyl adenylate <=> Acetyl-CoA. Acetyl adenylate + CoA <=> AMP + Acetyl-CoA (R00236, EC 6.2.1.1). Catalysed by acetyl-CoA synthetase: acs.
* (R)-Lactate <=> Methylglyoxal. (R)-Lactate <=> Methylglyoxal + H2O (R09796, EC 4.2.1.130). Catalysed by D-lactate dehydratase / protein deglycase: hchA (RKE57_08455).
* Pyruvate <=> Acetyl-CoA. Pyruvate + CoA + NAD+ <=> Acetyl-CoA + CO2 + NADH + H+ (R00209, EC 1.2.1.104). Catalysed by pyruvate dehydrogenase E1 component: aceE (RKE57_01720), aceE (RKE57_07975); dihydrolipoyl dehydrogenase: RKE57_05905, lpdA; pyruvate dehydrogenase E2 component (dihydrolipoyllysine-residue acetyltransferase): aceF (RKE57_18345).
* Pyruvate <=> (R)-Lactate. (R)-Lactate + NAD+ <=> Pyruvate + NADH + H+ (R00704, EC 1.1.1.28). Catalysed by D-lactate dehydrogenase (quinone): dld (RKE57_12510); D-lactate dehydrogenase: RKE57_05655.
* Pyruvate <=> L-Cysteine. L-Cysteine + H2O <=> Hydrogen sulfide + Pyruvate + Ammonia (R00782, EC 4.4.1.1, 4.4.1.28). Catalysed by cystathionine gamma-lyase: RKE57_02320; L-cysteine desulfidase: RKE57_18215.
* L-Cystine <=> Thiocysteine. L-Cystine + H2O <=> Pyruvate + Ammonia + Thiocysteine (R02408, EC 4.4.1.1). Catalysed by cystathionine gamma-lyase: RKE57_02320.
* D-Alanine <=> D-Alanyl-D-alanine. ATP + 2 D-Alanine <=> ADP + Orthophosphate + D-Alanyl-D-alanine (R01150, EC 6.3.2.4). Catalysed by D-alanine-D-alanine ligase: ddlA (RKE57_00665), RKE57_02935.
* Pyruvate <=> Mercaptopyruvate. Mercaptopyruvate + Thioredoxin <=> Hydrogen sulfide + Pyruvate + Thioredoxin disulfide (R03105, EC 2.8.1.2). Catalysed by thiosulfate/3-mercaptopyruvate sulfurtransferase: RKE57_07060.
* L-Cysteine <=> D-Cysteine (R00903, EC 5.1.1.10). Catalysed by amino-acid racemase: RKE57_14600.
* Pyruvate <=> Acetate. Pyruvate + Ubiquinone + H2O <=> Acetate + Ubiquinol + CO2 (R03145, EC 1.2.5.1). Catalysed by pyruvate dehydrogenase (quinone): RKE57_16430.
* Pyruvate <=> (R)-Lactate. (R)-Lactate + Quinone <=> Pyruvate + Hydroquinone (R11591, EC 1.1.5.12). Catalysed by D-lactate dehydrogenase (quinone): dld.
* Phosphoenolpyruvate <=> Pyruvate. Nucleoside triphosphate + Pyruvate <=> NDP + Phosphoenolpyruvate (R02320, EC 2.7.1.40). Catalysed by pyruvate kinase: pyk.
* 2-Oxoglutarate <=> Succinyl-CoA. 2-Oxoglutarate + CoA + NAD+ <=> Succinyl-CoA + CO2 + NADH + H+ (R08549, EC 1.2.1.105). Catalysed by 2-oxoglutarate dehydrogenase E1 component: RKE57_13765; dihydrolipoyl dehydrogenase: RKE57_05905, lpdA; 2-oxoglutarate dehydrogenase E2 component (dihydrolipoamide succinyltransferase): sucB.
* L-Glutamine <=> D-Glutamine (R00579, EC 5.1.1.10). Catalysed by amino-acid racemase: RKE57_14600.
* 5'-Methylthioadenosine <=> 5'-S-Methyl-5'-thioinosine. 5'-Methylthioadenosine + H2O <=> 5'-S-Methyl-5'-thioinosine + Ammonia (R09660, EC 3.5.4.31). Catalysed by 5-methylthioadenosine/S-adenosylhomocysteine deaminase: RKE57_14335.
* 5'-S-Methyl-5'-thioinosine <=> S-Methyl-5-thio-D-ribose 1-phosphate. 5'-S-Methyl-5'-thioinosine + Orthophosphate <=> Hypoxanthine + S-Methyl-5-thio-D-ribose 1-phosphate (R09668, EC 2.4.2.44). Catalysed by 5'-methylthioinosine phosphorylase: RKE57_15450.
* 2-Methylprop-2-enoyl-CoA <=> (S)-3-Hydroxyisobutyryl-CoA. 2-Methylprop-2-enoyl-CoA + H2O <=> (S)-3-Hydroxyisobutyryl-CoA (R04224, EC 4.2.1.17). Catalysed by 3-hydroxyacyl-CoA dehydrogenase / enoyl-CoA hydratase / 3-hydroxybutyryl-CoA epimerase: RKE57_15530.
* (S)-3-Hydroxyisobutyrate <=> (S)-Methylmalonate semialdehyde. (S)-3-Hydroxyisobutyrate + NAD+ <=> (S)-Methylmalonate semialdehyde + NADH + H+ (R05066, EC 1.1.1.31). Catalysed by 3-hydroxyisobutyrate dehydrogenase: mmsB (RKE57_00905).
* (S)-Methylmalonate semialdehyde <=> Propanoyl-CoA. (S)-Methylmalonate semialdehyde + CoA + NAD+ <=> Propanoyl-CoA + CO2 + NADH + H+ (R00935, EC 1.2.1.27). Catalysed by malonate-semialdehyde dehydrogenase (acetylating) / methylmalonate-semialdehyde dehydrogenase: RKE57_00885.
* (S)-Methylmalonate semialdehyde <=> L-3-Aminoisobutanoate. L-Alanine + (S)-Methylmalonate semialdehyde <=> Pyruvate + L-3-Aminoisobutanoate (R04187, EC 2.6.1.18). Catalysed by beta-alanine--pyruvate transaminase: RKE57_07105.
* (S)-Methylmalonate semialdehyde <=> L-3-Aminoisobutanoate. L-3-Aminoisobutanoate + 2-Oxoglutarate <=> (S)-Methylmalonate semialdehyde + L-Glutamate (R04188, EC 2.6.1.22). Catalysed by 4-aminobutyrate aminotransferase / (S)-3-amino-2-methylpropionate transaminase / 5-aminovalerate transaminase: RKE57_06325.
* 2-Methylpropanoyl-CoA <=> [Dihydrolipoyllysine-residue (2-methylpropanoyl)transferase] S-(2-methylpropanoyl)dihydrolipoyllysine. 2-Methylpropanoyl-CoA + Enzyme N6-(dihydrolipoyl)lysine <=> CoA + [Dihydrolipoyllysine-residue (2-methylpropanoyl)transferase] S-(2-methylpropanoyl)dihydrolipoyllysine (R02662, EC 2.3.1.168). Catalysed by 2-oxoisovalerate dehydrogenase E2 component (dihydrolipoyl transacylase): RKE57_19450.
* D-Phenylalanine <=> Phenylpyruvate. D-Phenylalanine + H2O + Quinone <=> Phenylpyruvate + Ammonia + Hydroquinone (R01374, EC 1.4.5.1). Catalysed by D-amino-acid dehydrogenase: RKE57_02090, RKE57_15050.
* Phenylpyruvate <=> 2-Hydroxyphenylacetate. Phenylpyruvate + Oxygen <=> 2-Hydroxyphenylacetate + CO2 (R01372, EC 1.13.11.27). Catalysed by 4-hydroxyphenylpyruvate dioxygenase: hppD.
* 2-Phenylacetamide <=> Phenylacetic acid. 2-Phenylacetamide + H2O <=> Phenylacetic acid + Ammonia (R02540, EC 3.5.1.4). Catalysed by amidase: RKE57_03800.
* 3-Fumarylpyruvate <=> Fumarate + Pyruvate. 3-Fumarylpyruvate + H2O <=> Fumarate + Pyruvate (R01085, EC 3.7.1.20). Catalysed by fumarylpyruvate hydrolase: RKE57_16705.
* L-Phenylalanine <=> L-Tyrosine. Tetrahydrobiopterin + L-Phenylalanine + Oxygen <=> Dihydrobiopterin + L-Tyrosine + H2O (R01795, EC 1.14.16.1). Catalysed by phenylalanine-4-hydroxylase: phhA (RKE57_00020).
